iUsti_purged (iAMB-RWTH-Aachen/Ustilago_maydis-GEM): Transport, extracellular
Organism: an organism or community that the file does not name
3 reactions.
The model file names no subsystems; reactions are grouped by the subsystem or pathway that their identifiers have in BiGG, VMH, KEGG or MetaCyc, so a group may be only a fragment of its pathway.

1. TRANS-RXN-249 (ATPS), EC 3.6.1.15, 3.6.1.3, 3.6.1.5
   ATP [mitochondrial Lumen] + H2O [mitochondrial Lumen] => ADP [mitochondrial Lumen] + H+ [mitochondrial Intermembrane Space] + phosphate [mitochondrial Lumen]

2. TRANS-RXNTFS-45-ALPHA-GLUCOSE//ALPHA-GLUCOSE.29. (GLCt1)
   glc__D_e [extracellular space] => D-glucopyranose [cytoplasm]

3. TRANS-RXNTFS-43-AMMONIUM//AMMONIUM.19. (NH4t)
   ammonium [extracellular space] => ammonium [cytoplasm]